# Nicotinate and nicotinamide metabolism - Pseudomonas putida DLL-E4
KEGG pathway ppud00760
Organism: Pseudomonas putida DLL-E4 (Prokaryotes > Bacteria > other Gammaproteobacteria > Pseudomonas)
Projected from a reference pathway through KEGG orthologs, so not all of it need apply to this organism.
Class: Metabolism > Metabolism of cofactors and vitamins

NAD biosynthesis, aspartate => quinolinate => NAD (module M00115, complete in this genome):
Step 1: L-Aspartate => Iminoaspartate. L-Aspartate + Oxygen <=> Iminoaspartate + Hydrogen peroxide (R00481, EC 1.4.3.16). Catalysed by L-aspartate oxidase: DW66_4614.
Step 2: Iminoaspartate => Quinolinate. Quinolinate + 2 H2O + Orthophosphate <=> Iminoaspartate + Glycerone phosphate (R04292, EC 2.5.1.72). Catalysed by quinolinate synthase: DW66_4425.
Step 3: Quinolinate => Nicotinate D-ribonucleotide. Nicotinate D-ribonucleotide + Diphosphate + CO2 <=> Quinolinate + 5-Phospho-alpha-D-ribose 1-diphosphate (R03348, EC 2.4.2.19). Catalysed by nicotinate-nucleotide pyrophosphorylase (carboxylating): DW66_0802.
Step 4: Nicotinate D-ribonucleotide <=> Deamino-NAD+. ATP + Nicotinate D-ribonucleotide <=> Diphosphate + Deamino-NAD+ (R03005, EC 2.7.7.18). Catalysed by nicotinate-nucleotide adenylyltransferase: DW66_5042.
Step 5: Deamino-NAD+ => NAD+. ATP + Deamino-NAD+ + Ammonia <=> AMP + Diphosphate + NAD+ (R00189, EC 6.3.1.5). Catalysed by NAD+ synthase: DW66_5105.

Further reactions:
  6-Hydroxy-3-succinoylpyridine => 2,5-Dihydroxypyridine + Succinate semialdehyde. 6-Hydroxy-3-succinoylpyridine + 2 NADH + 2 H+ + Oxygen <=> 2,5-Dihydroxypyridine + Succinate semialdehyde + 2 NAD+ + H2O (R09472, EC 1.14.13.163). Catalysed by 6-hydroxy-3-succinoylpyridine 3-monooxygenase: DW66_0394.
  Succinate semialdehyde => Succinate. Succinate semialdehyde + NAD+ + H2O <=> Succinate + NADH + H+ (R00713, EC 1.2.1.16, 1.2.1.24). Catalysed by succinate-semialdehyde dehydrogenase / glutarate-semialdehyde dehydrogenase: DW66_0214; succinate-semialdehyde dehydrogenase: DW66_3034.
  Succinate semialdehyde => Succinate. Succinate semialdehyde + NADP+ + H2O <=> Succinate + NADPH + H+ (R00714, EC 1.2.1.16, 1.2.1.79). Catalysed by succinate-semialdehyde dehydrogenase / glutarate-semialdehyde dehydrogenase: DW66_0214; succinate-semialdehyde dehydrogenase: DW66_3034.
  Nicotinate D-ribonucleotide <=> Nicotinate. Nicotinate D-ribonucleotide + Diphosphate + ADP + Orthophosphate <=> Nicotinate + 5-Phospho-alpha-D-ribose 1-diphosphate + ATP + H2O + H+ (R01724, EC 6.3.4.21). Catalysed by nicotinate phosphoribosyltransferase: DW66_3432, DW66_5104.
  Nicotinate D-ribonucleotide => Nicotinate D-ribonucleoside. Nicotinate D-ribonucleotide + H2O <=> Nicotinate D-ribonucleoside + Orthophosphate (R03346, EC 3.1.3.5). Catalysed by 5'-nucleotidase: DW66_2319; 5'/3'-nucleotidase: DW66_1165, DW66_1499.
  Deamino-NAD+ => Nicotinate D-ribonucleotide. Deamino-NAD+ + H2O <=> AMP + Nicotinate D-ribonucleotide (R03004, EC 3.6.1.22, 3.6.1.9). Catalysed by NAD+ diphosphatase: DW66_3880; nucleoside triphosphate diphosphatase: DW66_1231, DW66_1593.
  NAD+ => Nicotinamide. NAD+ + H2O <=> Nicotinamide + ADP-ribose (R00102, EC 3.2.2.5). Catalysed by NAD(P)(+) glycohydrolase toxin Tse6: DW66_3085.
  Nicotinamide => Nicotinate. Nicotinamide + H2O <=> Nicotinate + Ammonia (R01268, EC 3.5.1.19). Catalysed by nicotinamidase/pyrazinamidase: DW66_3431.
  NAD+ => Nicotinamide D-ribonucleotide. NAD+ + H2O <=> AMP + Nicotinamide D-ribonucleotide (R00103, EC 3.6.1.22, 3.6.1.9). Catalysed by NAD+ diphosphatase: DW66_3880; nucleoside triphosphate diphosphatase: DW66_1231, DW66_1593.
  Nicotinamide D-ribonucleotide <=> NAD+. ATP + Nicotinamide D-ribonucleotide <=> Diphosphate + NAD+ (R00137, EC 2.7.7.18). Catalysed by nicotinate-nucleotide adenylyltransferase: DW66_5042.
  NAD+ => NADP+. ATP + NAD+ <=> ADP + NADP+ (R00104, EC 2.7.1.23). Catalysed by NAD+ kinase: DW66_1888.
  NAD+ <=> NADP+. NADPH + NAD+ <=> NADP+ + NADH (R00112, EC 1.6.1.1). Catalysed by NAD(P) transhydrogenase: DW66_2009.
  NAD+ <=> NADP+. NADPH + NAD+ + H+ <=> NADP+ + NADH + H+ (R13176, EC 7.1.1.1). Catalysed by proton-translocating NAD(P)+ transhydrogenase subunit alpha: DW66_0134, DW66_0135; proton-translocating NAD(P)+ transhydrogenase subunit beta: DW66_0133.
  Nicotinamide D-ribonucleotide => Nicotinate D-ribonucleotide. Nicotinamide D-ribonucleotide + H2O <=> Nicotinate D-ribonucleotide + Ammonia (R02322, EC 3.5.1.42). Catalysed by nicotinamide-nucleotide amidase: DW66_1171, DW66_1565, DW66_2519.
  Nicotinamide D-ribonucleotide => Nicotinamide-beta-riboside. Nicotinamide D-ribonucleotide + H2O <=> Nicotinamide-beta-riboside + Orthophosphate (R02323, EC 3.1.3.5). Catalysed by 5'-nucleotidase: DW66_2319; 5'/3'-nucleotidase: DW66_1165, DW66_1499.

Modules complete in this genome:
  NAD biosynthesis, aspartate => quinolinate => NAD (M00115)
